Lactobacillus fermentum 28-3-CHN (Tjmoutinho/Lactobacillus): Nicotinate and nicotinamide metabolism
Organism: Limosilactobacillus fermentum
8 reactions and 8 genes.
The model file names no subsystems; reactions are grouped by the subsystem or pathway that their identifiers have in BiGG, VMH, KEGG or MetaCyc, so a group may be only a fragment of its pathway.

1. Nicotinamide amidohydrolase, EC 3.5.1.19, 3.5.1.4
   H2O + Nicotinamide → NH3 + Niacin  (cytosol)
   Genes: 575599_._3_._peg_._669

2. Nicotinate D-ribonucleotide:diphosphate phosphoribosyltransferase, EC 2.4.2.11
   PPi + Nicotinate ribonucleotide ⇌ PRPP + Niacin  (cytosol)
   Genes: 575599_._3_._peg_._1278 or 575599_._3_._peg_._668

3. Nicotinate-nucleotide:pyrophosphate phosphoribosyltransferase (carboxylating), EC 2.4.2.19
   H+ + PRPP + Quinolinate → CO2 + PPi + Nicotinate ribonucleotide  (cytosol)
   Genes: 575599_._3_._peg_._835

4. ATP:nicotinamide-nucleotide adenylyltransferase, EC 2.7.7.1, 2.7.7.18
   ATP + Nicotinate ribonucleotide ⇌ PPi + Deamido-NAD  (cytosol)
   Genes: 575599_._3_._peg_._1517 or 575599_._3_._peg_._1517

5. deamido-NAD+:ammonia ligase (AMP-forming), EC 6.3.1.5, 6.3.5.1
   ATP + NH3 + Deamido-NAD → NAD + PPi + AMP + 2 H+  (cytosol)
   Genes: 575599_._3_._peg_._1277

6. ATP:N-ribosylnicotinamide 5'-phosphotransferase, EC 2.7.1.22
   ATP + N-Ribosylnicotinamide ⇌ ADP + H+ + Nicotinamide ribonucleotide  (cytosol)
   Genes: 575599_._3_._peg_._66

7. ATP:nicotinamide-nucleotide adenylyltransferase, EC 2.7.7.1, 2.7.7.18
   ATP + Nicotinamide ribonucleotide ⇌ NAD + PPi  (cytosol)
   Genes: 575599_._3_._peg_._1517

8. ATP:NAD+ 2'-phosphotransferase, EC 2.7.1.23
   ATP + NAD ⇌ NADP + ADP + H+  (cytosol)
   Genes: 575599_._3_._peg_._1595